One subsystem of AGORA2 Salmonella enterica subsp enterica serovar Agona str 10 A 05, a genome-scale metabolic model of Salmonella enterica subsp enterica serovar Agona str 10 A 05, version 2.01: 206 reactions and 68 genes (part 2 of 2).

reaction | equation | compartment | EC | gene rule | PMID
anteisoheptadecanoyl-phosphatidylserine decarboxylase | H+ + Phosphatidylserine (14-methyl-hexadecanoyl, anteiso-C17) → CO2 + Phosphatidylethanolamine (14-methyl-hexadecanoyl, anteiso-C17) | cytosol | 4.1.1.65 | SA10_RS12505 | -
isotetradecanoyl-glycerol-3-phosphate O-acyltransferase | Glycerol 3-phosphate + H+ + fa1coa,Iso-C14:0 CoA Isotetradecanoyl-CoA → 1-isotetradecanoyl-sn-glycerol 3-phosphate (12-methyl-tridecanoyl, iso-C14) + CoA | cytosol | 2.3.1.15 | (WP_001272784.1 or SA10_RS23130) or (SA10_RS14860 and SA10_RS20845) | -
isotetradecanoyl-1-acylglycerol-3-phosphate O-acyltransferase | 1-isotetradecanoyl-sn-glycerol 3-phosphate (12-methyl-tridecanoyl, iso-C14) + fa1coa,Iso-C14:0 CoA Isotetradecanoyl-CoA → CoA + H+ + 1,2-diisotetradecanoyl-sn-glycerol 3-phosphate (12-methyl-tridecanoyl, iso-C14) | cytosol | 2.3.1.51 | WP_000965730.1 or SA10_RS09460 | -
isotetradecanoyl-phosphatidate cytidylyltransferase | CTP + H+ + 1,2-diisotetradecanoyl-sn-glycerol 3-phosphate (12-methyl-tridecanoyl, iso-C14) → CDP-1,2-diisotetradecanoylglycerol (12-methyl-tridecanoyl, iso-C14) + Diphosphate | cytosol | 2.7.7.41 | SA10_RS26405 or WP_000922422.1 | -
isotetradecanoyl-CDPdiacylglycerolsn-glycerol-3-phosphate 3-phosphatidyltransferase | CDP-1,2-diisotetradecanoylglycerol (12-methyl-tridecanoyl, iso-C14) + Glycerol 3-phosphate → CMP + H+ + Phosphatidylglycerophosphate (12-methyltridecanoyl, iso-C14) | cytosol | 2.7.8.5 | WP_001160192.1 or SA10_RS18025 | -
isotetradecanoyl-Phosphatidylglycerophosphate phosphohydrolase | H2O + Phosphatidylglycerophosphate (12-methyltridecanoyl, iso-C14) → Phosphatidylglycerol (12-methyltridecanoyl, iso-C14) + phosphate | cytosol | 3.1.3.27 | (SA10_RS10755 or WP_000154063.1) or (WP_000948651.1 or SA10_RS16955) | -
isotetradecanoyl-CDPdiacylglycerol-serine O-phosphatidyltransferase | CDP-1,2-diisotetradecanoylglycerol (12-methyl-tridecanoyl, iso-C14) + L-serine → CMP + H+ + Phosphatidylserine (12-methyl-tridecanoyl, iso-C14) | cytosol | 2.7.8.8 | SA10_RS19650 | -
isotetradecanoyl-phosphatidylserine decarboxylase | H+ + Phosphatidylserine (12-methyl-tridecanoyl, iso-C14) → CO2 + Phosphatidylethanolamine (12-methyl-tridecanoyl, iso-C14) | cytosol | 4.1.1.65 | SA10_RS12505 | -
isopentadecanoyl-glycerol-3-phosphate O-acyltransferase | Glycerol 3-phosphate + H+ + fa3coa,Iso-C15:0 CoA Isopentadecanoyl-CoA → 1-isopentadecanoyl-sn-glycerol 3-phosphate (13-methyl-tetradecanoyl, iso-C15) + CoA | cytosol | 2.3.1.15 | (WP_001272784.1 or SA10_RS23130) or (SA10_RS14860 and SA10_RS20845) | -
isopentadecanoyl-1-acylglycerol-3-phosphate O-acyltransferase | 1-isopentadecanoyl-sn-glycerol 3-phosphate (13-methyl-tetradecanoyl, iso-C15) + fa3coa,Iso-C15:0 CoA Isopentadecanoyl-CoA → CoA + H+ + 1,2-diisopentadecanoyl-sn-glycerol 3-phosphate (13-methyl-tetradecanoyl, iso-C15) | cytosol | 2.3.1.51 | SA10_RS09460 or WP_000965730.1 | -
isopentadecanoyl-phosphatidate cytidylyltransferase | CTP + H+ + 1,2-diisopentadecanoyl-sn-glycerol 3-phosphate (13-methyl-tetradecanoyl, iso-C15) → CDP-1,2-diisopentadecanoylglycerol (13-methyl-tetradecanoyl, iso-C15) + Diphosphate | cytosol | 2.7.7.41 | WP_000922422.1 or SA10_RS26405 | -
isopentadecanoyl-CDPdiacylglycerolsn-glycerol-3-phosphate 3-phosphatidyltransferase | CDP-1,2-diisopentadecanoylglycerol (13-methyl-tetradecanoyl, iso-C15) + Glycerol 3-phosphate → CMP + H+ + Phosphatidylglycerophosphate (13-methyltetradecanoyl, iso-C15) | cytosol | 2.7.8.5 | WP_001160192.1 or SA10_RS18025 | -
isopentadecanoyl-Phosphatidylglycerophosphate phosphohydrolase | H2O + Phosphatidylglycerophosphate (13-methyltetradecanoyl, iso-C15) → Phosphatidylglycerol (13-methyltetradecanoyl, iso-C15) + phosphate | cytosol | 3.1.3.27 | (WP_000154063.1 or SA10_RS10755) or (WP_000948651.1 or SA10_RS16955) | -
isopentadecanoyl-CDPdiacylglycerol-serine O-phosphatidyltransferase | CDP-1,2-diisopentadecanoylglycerol (13-methyl-tetradecanoyl, iso-C15) + L-serine → CMP + H+ + Phosphatidylserine (13-methyl-tetradecanoyl, iso-C15) | cytosol | 2.7.8.8 | SA10_RS19650 | -
isopentadecanoyl-phosphatidylserine decarboxylase | H+ + Phosphatidylserine (13-methyl-tetradecanoyl, iso-C15) → CO2 + Phosphatidylethanolamine (13-methyl-tetradecanoyl, iso-C15) | cytosol | 4.1.1.65 | SA10_RS12505 | -
isohexadecanoyl-glycerol-3-phosphate O-acyltransferase | Glycerol 3-phosphate + H+ + fa6coa,Iso-C16:0 CoA Isohexadecanoyl-CoA → 1-isohexadecanoyl-sn-glycerol 3-phosphate (14-methyl-pentadecanoyl, iso-C16) + CoA | cytosol | 2.3.1.15 | (WP_001272784.1 or SA10_RS23130) or (SA10_RS20845 and SA10_RS14860) | -
isohexadecanoyl-1-acylglycerol-3-phosphate O-acyltransferase | 1-isohexadecanoyl-sn-glycerol 3-phosphate (14-methyl-pentadecanoyl, iso-C16) + fa6coa,Iso-C16:0 CoA Isohexadecanoyl-CoA → CoA + H+ + 1,2-diisohexadecanoyl-sn-glycerol 3-phosphate (14-methyl-pentadecanoyl, iso-C16) | cytosol | 2.3.1.51 | SA10_RS09460 or WP_000965730.1 | -
isohexadecanoyl-phosphatidate cytidylyltransferase | CTP + H+ + 1,2-diisohexadecanoyl-sn-glycerol 3-phosphate (14-methyl-pentadecanoyl, iso-C16) → CDP-1,2-diisohexadecanoylglycerol (14-methyl-pentadecanoyl, iso-C16) + Diphosphate | cytosol | 2.7.7.41 | WP_000922422.1 or SA10_RS26405 | -
isohexadecanoyl-CDPdiacylglycerolsn-glycerol-3-phosphate 3-phosphatidyltransferase | CDP-1,2-diisohexadecanoylglycerol (14-methyl-pentadecanoyl, iso-C16) + Glycerol 3-phosphate → CMP + H+ + Phosphatidylglycerophosphate (14-methylpentadecanoyl, iso-C16) | cytosol | 2.7.8.5 | SA10_RS18025 or WP_001160192.1 | -
isohexadecanoyl-Phosphatidylglycerophosphate phosphohydrolase | H2O + Phosphatidylglycerophosphate (14-methylpentadecanoyl, iso-C16) → Phosphatidylglycerol (14-methylpentadecanoyl, iso-C16) + phosphate | cytosol | 3.1.3.27 | (WP_000154063.1 or SA10_RS10755) or (WP_000948651.1 or SA10_RS16955) | -
isohexadecanoyl-CDPdiacylglycerol-serine O-phosphatidyltransferase | CDP-1,2-diisohexadecanoylglycerol (14-methyl-pentadecanoyl, iso-C16) + L-serine → CMP + H+ + Phosphatidylserine (14-methyl-pentadecanoyl, iso-C16) | cytosol | 2.7.8.8 | SA10_RS19650 | -
isohexadecanoyl-phosphatidylserine decarboxylase | H+ + Phosphatidylserine (14-methyl-pentadecanoyl, iso-C16) → CO2 + Phosphatidylethanolamine (14-methyl-pentadecanoyl, iso-C16) | cytosol | 4.1.1.65 | SA10_RS12505 | -
isoheptadecanoyl-glycerol-3-phosphate O-acyltransferase | Glycerol 3-phosphate + fa11coa, Iso-C17:0 CoA Isoheptadecanoyl-CoA → 1-isoheptadecanoyl-sn-glycerol 3-phosphate (15-methyl-hexadecanoyl, iso-C17) + CoA | cytosol | 2.3.1.15 | (WP_001272784.1 or SA10_RS23130) or (SA10_RS14860 and SA10_RS20845) | -
isoheptadecanoyl-1-acylglycerol-3-phosphate O-acyltransferase | 1-isoheptadecanoyl-sn-glycerol 3-phosphate (15-methyl-hexadecanoyl, iso-C17) + fa11coa, Iso-C17:0 CoA Isoheptadecanoyl-CoA → CoA + 1,2-diisoheptadecanoyl-sn-glycerol 3-phosphate (15-methyl-hexadecanoyl, iso-C17) | cytosol | 2.3.1.51 | WP_000965730.1 or SA10_RS09460 | -
isoheptadecanoyl-phosphatidate cytidylyltransferase | CTP + H+ + 1,2-diisoheptadecanoyl-sn-glycerol 3-phosphate (15-methyl-hexadecanoyl, iso-C17) → CDP-1,2-diisoheptadecanoylglycerol (15-methyl-hexadecanoyl, iso-C17) + Diphosphate | cytosol | 2.7.7.41 | WP_000922422.1 or SA10_RS26405 | -
isoheptadecanoyl-CDPdiacylglycerolsn-glycerol-3-phosphate 3-phosphatidyltransferase | CDP-1,2-diisoheptadecanoylglycerol (15-methyl-hexadecanoyl, iso-C17) + Glycerol 3-phosphate → CMP + H+ + Phosphatidylglycerophosphate (15-methyl-hexadecanoyl, iso-C17) | cytosol | 2.7.8.5 | SA10_RS18025 or WP_001160192.1 | -
isoheptadecanoyl-Phosphatidylglycerophosphate phosphohydrolase | H2O + Phosphatidylglycerophosphate (15-methyl-hexadecanoyl, iso-C17) → Phosphatidylglycerol (15-methyl-hexadecanoyl, iso-C17) + phosphate | cytosol | 3.1.3.27 | (SA10_RS10755 or WP_000154063.1) or (SA10_RS16955 or WP_000948651.1) | -
isoheptadecanoyl-CDPdiacylglycerol-serine O-phosphatidyltransferase | CDP-1,2-diisoheptadecanoylglycerol (15-methyl-hexadecanoyl, iso-C17) + L-serine → CMP + H+ + Phosphatidylserine (15-methyl-hexadecanoyl, iso-C17) | cytosol | 2.7.8.8 | SA10_RS19650 | -
isoheptadecanoyl-phosphatidylserine decarboxylase | H+ + Phosphatidylserine (15-methyl-hexadecanoyl, iso-C17) → CO2 + Phosphatidylethanolamine (15-methyl-hexadecanoyl, iso-C17) | cytosol | 4.1.1.65 | SA10_RS12505 | -
Glycerol-3-Phosphate Dehydrogenase (NAD) | Glycerol 3-phosphate + NAD+ ⇌ Dihydroxyacetone phosphate + H+ + NADH | cytosol | 1.1.1.94 | SA10_RS13830 or SA10_RS13830 | -
Alkaline Phosphatase | Dihydroxyacetone phosphate + H2O → glycerone + phosphate | cytosol | 3.1.3.1 | WP_000985574.1 or WP_000217910.1 | -
Acyl-CoA:glycerone-phosphate O-acyltransferase | Acyl coenzyme A + Dihydroxyacetone phosphate ⇌ 1-acylglycerone 3-phosphate(2-) + CoA + H+ | cytosol | - | SA10_RS22860 or WP_001122767.1 | -
glycerol-3-phosphate dehydrogenase (NADP) | Glycerol 3-phosphate + NADP+ → Dihydroxyacetone phosphate + H+ + NADPH | cytosol | 1.1.1.94 | SA10_RS13830 or SA10_RS13830 | -
glycerol-3-phosphate dehydrogenase (ubiquinone-8) | Glycerol 3-phosphate + Ubiquinone-8 → Dihydroxyacetone phosphate + Ubiquinol-8 | cytosol | 1.1.99.5 | WP_000448178.1 | -
glycerol-3-phosphate dehydrogenase (menaquinone-8) | Glycerol 3-phosphate + Menaquinone 8 → Dihydroxyacetone phosphate + Menaquinol 8 | cytosol | 1.1.99.5 | SA10_RS14670 or (SA10_RS15660 and (WP_000667161.1 or SA10_RS15655)) | -
glycerol-3-phosphate dehydrogenase (demethylmenaquinone-8) | 2-Demethylmenaquinone 8 + Glycerol 3-phosphate → 2-Demethylmenaquinol 8 + Dihydroxyacetone phosphate | cytosol | 1.1.99.5 | SA10_RS14670 or (SA10_RS15660 and (SA10_RS15655 or WP_000667161.1)) | -
glycerol 3 phosphate dehydrogenase FAD irreversible | FAD + Glycerol 3-phosphate → Dihydroxyacetone phosphate + FADH2 | cytosol | - | (WP_000667161.1 or SA10_RS15655) or SA10_RS14670 or SA10_RS15660 or WP_000448178.1 | -
Phosphatidylserine syntase (n-C14:0) | CDP-1,2-ditetradecanoylglycerol + L-serine → CMP + H+ + phosphatidylserine (ditetradecanoyl, n-C14:0) | cytosol | 2.7.8.8 | SA10_RS19650 | -
Phosphatidylserine decarboxylase (n-C14:0) | H+ + phosphatidylserine (ditetradecanoyl, n-C14:0) → CO2 + phosphatidylethanolamine (ditetradecanoyl, n-C14:0) | cytosol | 4.1.1.65 | SA10_RS12505 | -
N-Acyl-L-amino-acid amidohydrolase | N-Acyl-L-amino acid + H2O ⇌ R total + H+ + L-2-Amino acid | cytosol | - | WP_001277822.1 | -
CDP-choline:1-alkyl-2-acetylglycerol cholinephosphotransferase | 1-Alkyl-2-acetyl-sn-glycerol + CDPcholine ⇌ 2-Acetyl-1-alkyl-sn-glycero-3-phosphocholine + CMP + H+ | cytosol | - | WP_000052221.1 | -
6-carboxyhexanoate-CoA ligase | ATP + CoA + Pimelate → AMP + Pimeloyl-CoA + Diphosphate | cytosol | 6.2.1.14 | - | -
diacylglycerol kinase (n-C12:0) | 1,2-Diacyl-sn-glycerol (didodecanoyl, n-C12:0) + ATP → ADP + H+ + 1,2-didodecanoyl-sn-glycerol 3-phosphate | cytosol | 2.7.1.107 | WP_000002900.1 or SA10_RS23135 | -
diacylglycerol kinase (n-C14:0) | 1,2-Diacyl-sn-glycerol (ditetradecanoyl, n-C14:0) + ATP → ADP + H+ + 1,2-ditetradecanoyl-sn-glycerol 3-phosphate | cytosol | 2.7.1.107 | WP_000002900.1 or SA10_RS23135 | -
diacylglycerol kinase (n-C14:1) | 1,2-Diacyl-sn-glycerol (ditetradec-7-enoyl, n-C14:1) + ATP → ADP + H+ + 1,2-ditetradec-7-enoyl-sn-glycerol 3-phosphate | cytosol | 2.7.1.107 | SA10_RS23135 or WP_000002900.1 | -
diacylglycerol kinase (n-C16:0) | 1,2-Diacyl-sn-glycerol (dihexadecanoyl, n-C16:0) + ATP → ADP + H+ + 1,2-dihexadecanoyl-sn-glycerol 3-phosphate | cytosol | 2.7.1.107 | WP_000002900.1 or SA10_RS23135 | -
diacylglycerol kinase (n-C16:1) | 1,2-Diacyl-sn-glycerol (dihexadec-9-enoyl, n-C16:1) + ATP → ADP + H+ + 1,2-dihexadec-9-enoyl-sn-glycerol 3-phosphate | cytosol | 2.7.1.107 | WP_000002900.1 or SA10_RS23135 | -
diacylglycerol kinase (n-C18:0) | 1,2-Diacyl-sn-glycerol (dioctadecanoyl, n-C18:0) + ATP → ADP + H+ + 1,2-dioctadecanoyl-sn-glycerol 3-phosphate | cytosol | 2.7.1.107 | SA10_RS23135 or WP_000002900.1 | -
diacylglycerol kinase (n-C18:1) | 1,2-Diacyl-sn-glycerol (dioctadec-11-enoyl, n-C18:1) + ATP → ADP + H+ + 1,2-dioctadec-11-enoyl-sn-glycerol 3-phosphate | cytosol | 2.7.1.107 | SA10_RS23135 or WP_000002900.1 | -
Ethanolamine-Phosphate Cytidylyltransferase | (2-Aminoethyl)phosphonate + CTP + H+ → CMP-2-aminoethylphosphonate + Diphosphate | cytosol | 2.7.7.14 | SA10_RS09700 | -
Glycerophosphodiester Phosphodiesterase (Glycerophosphocholine) | sn-Glycero-3-phosphocholine + H2O → Choline + Glycerol 3-phosphate + H+ | cytosol | 3.1.4.2, 3.1.4.46 | (WP_000858952.1 or WP_000073548.1 or SA10_RS14540) or SA10_RS15670 | -
Choline dehydrogenase (NADP) | Choline + NADP+ ⇌ betaine aldehyde + H+ + NADPH | cytosol | - | SA10_RS26495 or WP_000152567.1 or SA10_RS17145 or WP_000864936.1 or SA10_RS16235 | -
Phosphatidylcholine:Sterol O-Acyltransferase | cholesterol + Phosphatidylcholine → lysophosphatidylcholine + cholesterol ester | cytosol | 2.3.1.43 | WP_000118931.1 or SA10_RS25295 | -
Lysolecithin 2,3-acylmutase | 2-Acyl-Sn-Glycero-3-Phosphocholine ⇌ lysophosphatidylcholine | cytosol | - | WP_000071169.1 or SA10_RS15245 | -
anteisoheptadecanoyl-Diacylglycerol kinase | 1,2-Dianteisoheptadecanoyl-sn-glycerol + ATP → ADP + H+ + 1,2-dianteisoheptadecanoyl-sn-glycerol 3-phosphate (14-methyl-hexadecanoyl, anteiso-C17) | cytosol | 2.7.1.107 | SA10_RS23135 or WP_000002900.1 | -
anteisopentadecanoyl-Diacylglycerol kinase | 1,2-Dianteisopentadecanoyl-sn-glycerol + ATP → ADP + H+ + 1,2-dianteisopentadecanoyl-sn-glycerol 3-phosphate (12-methyl-tetradecanoyl, anteiso-C15) | cytosol | 2.7.1.107 | SA10_RS23135 or WP_000002900.1 | -
isoheptadecanoyl-Diacylglycerol kinase | 1,2-Diisoheptadecanoyl-sn-glycerol + ATP → ADP + H+ + 1,2-diisoheptadecanoyl-sn-glycerol 3-phosphate (15-methyl-hexadecanoyl, iso-C17) | cytosol | 2.7.1.107 | WP_000002900.1 or SA10_RS23135 | -
isohexadecanoyl-Diacylglycerol kinase | 1,2-Diisohexadecanoyl-sn-glycerol + ATP → ADP + H+ + 1,2-diisohexadecanoyl-sn-glycerol 3-phosphate (14-methyl-pentadecanoyl, iso-C16) | cytosol | 2.7.1.107 | WP_000002900.1 or SA10_RS23135 | -
isopentadecanoyl-Diacylglycerol kinase | 1,2-Diisopentadecanoyl-sn-glycerol + ATP → ADP + H+ + 1,2-diisopentadecanoyl-sn-glycerol 3-phosphate (13-methyl-tetradecanoyl, iso-C15) | cytosol | 2.7.1.107 | WP_000002900.1 or SA10_RS23135 | -
isotetradecanoyl-Diacylglycerol kinase | 1,2-Diisotetradecanoyl-sn-glycerol + ATP → ADP + H+ + 1,2-diisotetradecanoyl-sn-glycerol 3-phosphate (12-methyl-tridecanoyl, iso-C14) | cytosol | 2.7.1.107 | SA10_RS23135 or WP_000002900.1 | -
Lysophospholipase L1 (2-acylglycerophosphoethanolamine, n-C12:0) | 1-Acyl-sn-glycero-3-phosphoethanolamine (n-C12:0) + H2O → laurate + sn-Glycero-3-phosphoethanolamine + H+ | cytosol | 3.1.1.5 | WP_000487685.1 or SA10_RS23910 | -
Glycerophosphodiester phosphodiesterase (Glycerophosphoethanolamine) | sn-Glycero-3-phosphoethanolamine + H2O → Ethanolamine + Glycerol 3-phosphate + H+ | cytosol | 3.1.4.46 | (SA10_RS14540 or WP_000858952.1 or WP_000073548.1) or SA10_RS15670 | -
Lysophospholipase L1 (2-acylglycerophosphoethanolamine, n-C14:0) | 1-Acyl-sn-glycero-3-phosphoethanolamine (n-C14:0) + H2O → sn-Glycero-3-phosphoethanolamine + H+ + tetradecanoate (n-C14:0) | cytosol | 3.1.1.5 | WP_000487685.1 or SA10_RS23910 | -
Lysophospholipase L1 (2-acylglycerophosphoethanolamine, n-C14:1) | 1-Acyl-sn-glycero-3-phosphoethanolamine (n-C14:1) + H2O → sn-Glycero-3-phosphoethanolamine + H+ + tetradecenoate (n-C14:1) | cytosol | 3.1.1.5 | WP_000487685.1 or SA10_RS23910 | -
Lysophospholipase L1 (2-acylglycerophosphoethanolamine, n-C16:0) | 1-Acyl-sn-glycero-3-phosphoethanolamine (n-C16:0) + H2O → sn-Glycero-3-phosphoethanolamine + H+ + Hexadecanoate (n-C16:0) | cytosol | 3.1.1.5 | SA10_RS23910 or WP_000487685.1 | -
Lysophospholipase L1 (2-acylglycerophosphoethanolamine, n-C16:1) | 1-Acyl-sn-glycero-3-phosphoethanolamine (n-C16:1) + H2O → sn-Glycero-3-phosphoethanolamine + H+ + Hexadecenoate (n-C16:1) | cytosol | 3.1.1.5 | WP_000487685.1 or SA10_RS23910 | -
Lysophospholipase L1 (2-acylglycerophosphoethanolamine, n-C18:0) | 1-Acyl-sn-glycero-3-phosphoethanolamine (n-C18:0) + H2O → sn-Glycero-3-phosphoethanolamine + H+ + octadecanoate (n-C18:0) | cytosol | 3.1.1.5 | SA10_RS23910 or WP_000487685.1 | -
Lysophospholipase L1 (2-acylglycerophosphoethanolamine, n-C18:1) | 1-Acyl-sn-glycero-3-phosphoethanolamine (n-C18:1) + H2O → sn-Glycero-3-phosphoethanolamine + H+ + octadecenoate (n-C18:1) | cytosol | 3.1.1.5 | WP_000487685.1 or SA10_RS23910 | -
Lysophospholipase L1 (2-acylglycerophosphoglycerol, n-C12:0) | 1-Acyl-sn-glycero-3-phosphoglycerol (n-C12:0) + H2O → laurate + Glycerophosphoglycerol + H+ | cytosol | 3.1.1.5 | SA10_RS23910 or WP_000487685.1 | -
Glycerophosphodiester phosphodiesterase (Glycerophosphoglycerol) | Glycerophosphoglycerol + H2O → Glycerol 3-phosphate + Glycerol + H+ | cytosol | 3.1.4.46 | (WP_000858952.1 or WP_000073548.1 or SA10_RS14540) or SA10_RS15670 | -
Lysophospholipase L1 (2-acylglycerophosphoglycerol, n-C14:0) | 1-Acyl-sn-glycero-3-phosphoglycerol (n-C14:0) + H2O → Glycerophosphoglycerol + H+ + tetradecanoate (n-C14:0) | cytosol | 3.1.1.5 | SA10_RS23910 or WP_000487685.1 | -
Lysophospholipase L1 (2-acylglycerophosphoglycerol, n-C14:1) | 1-Acyl-sn-glycero-3-phosphoglycerol (n-C14:1) + H2O → Glycerophosphoglycerol + H+ + tetradecenoate (n-C14:1) | cytosol | 3.1.1.5 | SA10_RS23910 or WP_000487685.1 | -
Lysophospholipase L1 (2-acylglycerophosphoglycerol, n-C16:0) | 1-Acyl-sn-glycero-3-phosphoglycerol (n-C16:0) + H2O → Glycerophosphoglycerol + H+ + Hexadecanoate (n-C16:0) | cytosol | 3.1.1.5 | SA10_RS23910 or WP_000487685.1 | -
Lysophospholipase L1 (2-acylglycerophosphoglycerol, n-C16:1) | 1-Acyl-sn-glycero-3-phosphoglycerol (n-C16:1) + H2O → Glycerophosphoglycerol + H+ + Hexadecenoate (n-C16:1) | cytosol | 3.1.1.5 | SA10_RS23910 or WP_000487685.1 | -
Lysophospholipase L1 (2-acylglycerophosphoglycerol, n-C18:0) | 1-Acyl-sn-glycero-3-phosphoglycerol (n-C18:0) + H2O → Glycerophosphoglycerol + H+ + octadecanoate (n-C18:0) | cytosol | 3.1.1.5 | SA10_RS23910 or WP_000487685.1 | -
Lysophospholipase L1 (2-acylglycerophosphoglycerol, n-C18:1) | 1-Acyl-sn-glycero-3-phosphoglycerol (n-C18:1) + H2O → Glycerophosphoglycerol + H+ + octadecenoate (n-C18:1) | cytosol | 3.1.1.5 | SA10_RS23910 or WP_000487685.1 | -
Lysophospholipase L2 (2-acylglycerophosphotidate, n-C12:0) | 2-dodecanoyl-sn-glycerol 3-phosphate + H2O → laurate + Glycerol 3-phosphate + 2 H+ | cytosol | 3.1.1.5 | WP_000487685.1 or SA10_RS23910 | -
Lysophospholipase L2 (2-acylglycerophosphotidate, n-C14:0) | 2-tetradecanoyl-sn-glycerol 3-phosphate + H2O → Glycerol 3-phosphate + 2 H+ + tetradecanoate (n-C14:0) | cytosol | 3.1.1.5 | SA10_RS23910 or WP_000487685.1 | -
Lysophospholipase L2 (2-acylglycerophosphotidate, n-C14:1) | 2-tetradec-7-enoyl-sn-glycerol 3-phosphate + H2O → Glycerol 3-phosphate + 2 H+ + tetradecenoate (n-C14:1) | cytosol | 3.1.1.5 | WP_000487685.1 or SA10_RS23910 | -
Lysophospholipase L2 (2-acylglycerophosphotidate, n-C16:0) | 2-hexadecanoyl-sn-glycerol 3-phosphate + H2O → Glycerol 3-phosphate + 2 H+ + Hexadecanoate (n-C16:0) | cytosol | 3.1.1.5 | SA10_RS23910 or WP_000487685.1 | -
Lysophospholipase L2 (2-acylglycerophosphotidate, n-C16:1) | 2-hexadec-9-enoyl-sn-glycerol 3-phosphate + H2O → Glycerol 3-phosphate + 2 H+ + Hexadecenoate (n-C16:1) | cytosol | 3.1.1.5 | WP_000487685.1 or SA10_RS23910 | -
Lysophospholipase L2 (2-acylglycerophosphotidate, n-C18:0) | 2-octadecanoyl-sn-glycerol 3-phosphate + H2O → Glycerol 3-phosphate + 2 H+ + octadecanoate (n-C18:0) | cytosol | 3.1.1.5 | SA10_RS23910 or WP_000487685.1 | -
Lysophospholipase L2 (2-acylglycerophosphotidate, n-C18:1) | 2-octadec-11-enoyl-sn-glycerol 3-phosphate + H2O → Glycerol 3-phosphate + 2 H+ + octadecenoate (n-C18:1) | cytosol | 3.1.1.5 | SA10_RS23910 or WP_000487685.1 | -
Lysophospholipase L2 (2-acylglycerophosphoethanolamine, n-C12:0) | 2-Acyl-sn-glycero-3-phosphoethanolamine (n-C12:0) + H2O → laurate + sn-Glycero-3-phosphoethanolamine + H+ | cytosol | 3.1.1.5 | WP_000487685.1 or SA10_RS23910 | -
Lysophospholipase L2 (2-acylglycerophosphoethanolamine, n-C14:0) | 2-Acyl-sn-glycero-3-phosphoethanolamine (n-C14:0) + H2O → sn-Glycero-3-phosphoethanolamine + H+ + tetradecanoate (n-C14:0) | cytosol | 3.1.1.5 | SA10_RS23910 or WP_000487685.1 | -
Lysophospholipase L2 (2-acylglycerophosphoethanolamine, n-C14:1) | 2-Acyl-sn-glycero-3-phosphoethanolamine (n-C14:1) + H2O → sn-Glycero-3-phosphoethanolamine + H+ + tetradecenoate (n-C14:1) | cytosol | 3.1.1.5 | SA10_RS23910 or WP_000487685.1 | -
Lysophospholipase L2 (2-acylglycerophosphoethanolamine, n-C16:0) | 2-Acyl-sn-glycero-3-phosphoethanolamine (n-C16:0) + H2O → sn-Glycero-3-phosphoethanolamine + H+ + Hexadecanoate (n-C16:0) | cytosol | 3.1.1.5 | WP_000487685.1 or SA10_RS23910 | -
Lysophospholipase L2 (2-acylglycerophosphoethanolamine, n-C16:1) | 2-Acyl-sn-glycero-3-phosphoethanolamine (n-C16:1) + H2O → sn-Glycero-3-phosphoethanolamine + H+ + Hexadecenoate (n-C16:1) | cytosol | 3.1.1.5 | WP_000487685.1 or SA10_RS23910 | -
Lysophospholipase L2 (2-acylglycerophosphoethanolamine, n-C18:0) | 2-Acyl-sn-glycero-3-phosphoethanolamine (n-C18:0) + H2O → sn-Glycero-3-phosphoethanolamine + H+ + octadecanoate (n-C18:0) | cytosol | 3.1.1.5 | WP_000487685.1 or SA10_RS23910 | -
Lysophospholipase L2 (2-acylglycerophosphoethanolamine, n-C18:1) | 2-Acyl-sn-glycero-3-phosphoethanolamine (n-C18:1) + H2O → sn-Glycero-3-phosphoethanolamine + H+ + octadecenoate (n-C18:1) | cytosol | 3.1.1.5 | SA10_RS23910 or WP_000487685.1 | -
Lysophospholipase L2 (2-acylglycerophosphoglycerol, n-C12:0) | 2-Acyl-sn-glycero-3-phosphoglycerol (n-C12:0) + H2O → laurate + Glycerophosphoglycerol + H+ | cytosol | 3.1.1.5 | WP_000487685.1 or SA10_RS23910 | -
Lysophospholipase L2 (2-acylglycerophosphoglycerol, n-C14:0) | 2-Acyl-sn-glycero-3-phosphoglycerol (n-C14:0) + H2O → Glycerophosphoglycerol + H+ + tetradecanoate (n-C14:0) | cytosol | 3.1.1.5 | SA10_RS23910 or WP_000487685.1 | -
Lysophospholipase L2 (2-acylglycerophosphoglycerol, n-C14:1) | 2-Acyl-sn-glycero-3-phosphoglycerol (n-C14:1) + H2O → Glycerophosphoglycerol + H+ + tetradecenoate (n-C14:1) | cytosol | 3.1.1.5 | WP_000487685.1 or SA10_RS23910 | -
Lysophospholipase L2 (2-acylglycerophosphoglycerol, n-C16:0) | 2-Acyl-sn-glycero-3-phosphoglycerol (n-C16:0) + H2O → Glycerophosphoglycerol + H+ + Hexadecanoate (n-C16:0) | cytosol | 3.1.1.5 | WP_000487685.1 or SA10_RS23910 | -
Lysophospholipase L2 (2-acylglycerophosphoglycerol, n-C16:1) | 2-Acyl-sn-glycero-3-phosphoglycerol (n-C16:1) + H2O → Glycerophosphoglycerol + H+ + Hexadecenoate (n-C16:1) | cytosol | 3.1.1.5 | SA10_RS23910 or WP_000487685.1 | -
Lysophospholipase L2 (2-acylglycerophosphoglycerol, n-C18:0) | 2-Acyl-sn-glycero-3-phosphoglycerol (n-C18:0) + H2O → Glycerophosphoglycerol + H+ + octadecanoate (n-C18:0) | cytosol | 3.1.1.5 | WP_000487685.1 or SA10_RS23910 | -
Lysophospholipase L2 (2-acylglycerophosphoglycerol, n-C18:1) | 2-Acyl-sn-glycero-3-phosphoglycerol (n-C18:1) + H2O → Glycerophosphoglycerol + H+ + octadecenoate (n-C18:1) | cytosol | 3.1.1.5 | WP_000487685.1 or SA10_RS23910 | -
Serine-phosphoethanolamine ethanolaminephosphohydrolase | H2O + Serine phosphoethanolamine ⇌ O-phosphonatoethanaminium(1-) + H+ + L-serine | cytosol | - | SA10_RS09510 | -
Phosphoethanolamine Cytidyltransferase | CTP + O-phosphonatoethanaminium(1-) + H+ → CDP-ethanolamine(1-) + Diphosphate | cytosol | 2.7.7.14 | SA10_RS09700 | -
Alkyl Acylglycerol Phosphoethanolamine Transferase | 1-alkyl 2-acylglycerol + CDP-ethanolamine(1-) + H+ → 1-alkyl 2-acylglycerol 3-phosphoethanolamine + CMP + H2O | cytosol | - | WP_000964138.1 or SA10_RS11540 | -
S-Adenosyl-L-Methionine:Ethanolamine-Phosphate N-Methyltransferase | S-Adenosyl-L-methionine + O-phosphonatoethanaminium(1-) ⇌ N-methylethanolaminium phosphate(1-) + S-Adenosyl-L-homocysteine + H+ | cytosol | 2.1.1.103 | WP_000138962.1 | -
CTP:N-methylethanolamine-phosphate cytidylyltransferase | N-methylethanolaminium phosphate(1-) + CTP + H+ ⇌ CDP-N-methylethanolamine + Diphosphate | cytosol | - | SA10_RS08230 or WP_000741640.1 | -

Subsystem: Glycerophospholipid metabolism